A KEGG organism pathway
Organism: Rickettsia philipii (Prokaryotes > Bacteria > Alphaproteobacteria > Rickettsia) (part 2 of 3)
Derived from the reference map by orthology, which does not show that the pathway is active here.

Reaction sequence 11 (genes listed for only part of it):
(7) N-Succinyl-LL-2,6-diaminoheptanedioate <=> LL-2,6-Diaminoheptanedioate. N-Succinyl-LL-2,6-diaminoheptanedioate + H2O <=> Succinate + LL-2,6-Diaminoheptanedioate (R02734, EC 3.5.1.18). Catalysed by succinyl-diaminopimelate desuccinylase: RSA_07435.
(8) LL-2,6-Diaminoheptanedioate <=> meso-2,6-Diaminoheptanedioate (R02735, EC 5.1.1.7). Catalysed by diaminopimelate epimerase: dapF (RSA_03210).
(9) meso-2,6-Diaminoheptanedioate <=> L-Lysine. Reaction R00451. No gene is listed for this step.

Reaction sequence 12 (genes listed for only part of it):
(1) Malonyl-[acyl-carrier protein] <=> Malonyl-[acp] methyl ester. Reaction R09543. No gene is listed for this step.
(2) Malonyl-[acp] methyl ester <=> 3-Ketoglutaryl-[acp] methyl ester. Malonyl-[acp] methyl ester + Malonyl-[acyl-carrier protein] <=> 3-Ketoglutaryl-[acp] methyl ester + CO2 + Acyl-carrier protein (R10115, EC 2.3.1.179). Catalysed by 3-oxoacyl-[acyl-carrier-protein] synthase II: RSA_06545.
(3) 3-Ketoglutaryl-[acp] methyl ester <=> 3-Hydroxyglutaryl-[acp] methyl ester. 3-Ketoglutaryl-[acp] methyl ester + NADPH + H+ <=> 3-Hydroxyglutaryl-[acp] methyl ester + NADP+ (R10116, EC 1.1.1.100). Catalysed by 3-oxoacyl-[acyl-carrier protein] reductase: fabG.
(4) 3-Hydroxyglutaryl-[acp] methyl ester <=> Enoylglutaryl-[acp] methyl ester. 3-Hydroxyglutaryl-[acp] methyl ester <=> Enoylglutaryl-[acp] methyl ester + H2O (R10117, EC 4.2.1.59). Catalysed by 3-hydroxyacyl-[acyl-carrier-protein] dehydratase: fabZ.
(5) Enoylglutaryl-[acp] methyl ester <=> Glutaryl-[acp] methyl ester. Enoylglutaryl-[acp] methyl ester + NADPH + H+ <=> Glutaryl-[acp] methyl ester + NADP+ (R10118, EC 1.3.1.10). Catalysed by enoyl-[acyl-carrier protein] reductase I: RSA_02740.
(6) Glutaryl-[acp] methyl ester <=> 3-Ketopimeloyl-[acp] methyl ester. Glutaryl-[acp] methyl ester + Malonyl-[acyl-carrier protein] <=> 3-Ketopimeloyl-[acp] methyl ester + CO2 + Acyl-carrier protein (R10119, EC 2.3.1.179). Catalysed by 3-oxoacyl-[acyl-carrier-protein] synthase II: RSA_06545.
(7) 3-Ketopimeloyl-[acp] methyl ester <=> 3-Hydroxypimeloyl-[acp] methyl ester. 3-Ketopimeloyl-[acp] methyl ester + NADPH + H+ <=> 3-Hydroxypimeloyl-[acp] methyl ester + NADP+ (R10120, EC 1.1.1.100). Catalysed by 3-oxoacyl-[acyl-carrier protein] reductase: fabG.
(8) 3-Hydroxypimeloyl-[acp] methyl ester <=> Enoylpimeloyl-[acp] methyl ester. 3-Hydroxypimeloyl-[acp] methyl ester <=> Enoylpimeloyl-[acp] methyl ester + H2O (R10121, EC 4.2.1.59). Catalysed by 3-hydroxyacyl-[acyl-carrier-protein] dehydratase: fabZ.
(9) Enoylpimeloyl-[acp] methyl ester <=> Pimeloyl-[acyl-carrier protein] methyl ester. Enoylpimeloyl-[acp] methyl ester + NADPH + H+ <=> Pimeloyl-[acyl-carrier protein] methyl ester + NADP+ (R10122, EC 1.3.1.10). Catalysed by enoyl-[acyl-carrier protein] reductase I: RSA_02740.
(10) Pimeloyl-[acyl-carrier protein] methyl ester <=> Pimeloyl-[acyl-carrier protein]. Reaction R09725. No gene is listed for this step.

Reaction sequence 13 (genes listed for only part of it):
(1) GTP <=> Formamidopyrimidine nucleoside triphosphate. Reaction R00428 (folE), as in step 1 of reaction sequence 4.
(2) Formamidopyrimidine nucleoside triphosphate <=> 2,5-Diaminopyrimidine nucleoside triphosphate. Reaction R05046 (folE), as in step 2 of reaction sequence 4.
(3) 2,5-Diaminopyrimidine nucleoside triphosphate <=> 2,5-Diamino-6-(5'-triphosphoryl-3',4'-trihydroxy-2'-oxopentyl)-amino-4-oxopyrimidine. Reaction R05048 (folE), as in step 3 of reaction sequence 4.
(4) 2,5-Diamino-6-(5'-triphosphoryl-3',4'-trihydroxy-2'-oxopentyl)-amino-4-oxopyrimidine <=> 7,8-Dihydroneopterin 3'-triphosphate. Reaction R04639 (folE), as in step 4 of reaction sequence 4.
(5) 7,8-Dihydroneopterin 3'-triphosphate <=> Dihydroneopterin phosphate. Reaction R04638. No gene is listed for this step.
(6) Dihydroneopterin phosphate <=> 7,8-Dihydroneopterin. Reaction R04621. No gene is listed for this step.
(7) 7,8-Dihydroneopterin <=> 6-(Hydroxymethyl)-7,8-dihydropterin. Reaction R03504. No gene is listed for this step.
(8) 6-(Hydroxymethyl)-7,8-dihydropterin <=> 6-Hydroxymethyl-7,8-dihydropterin diphosphate. Reaction R03503. No gene is listed for this step.
(9) From the product of step 7: 6-(Hydroxymethyl)-7,8-dihydropterin <=> Dihydropteroate. Reaction R03066. No gene is listed for this step.
(10) From the product of step 8: 6-Hydroxymethyl-7,8-dihydropterin diphosphate <=> Dihydropteroate. Reaction R03067. No gene is listed for this step.
(11) Dihydropteroate <=> Dihydrofolate. ATP + Dihydropteroate + L-Glutamate <=> ADP + Orthophosphate + Dihydrofolate (R02237, EC 6.3.2.12, 6.3.2.17). Catalysed by dihydrofolate synthase / folylpolyglutamate synthase: RSA_03785.
(12) Dihydrofolate <=> Tetrahydrofolate. Tetrahydrofolate + NAD+ <=> Dihydrofolate + NADH + H+ (R00936, EC 1.5.1.3). Catalysed by dihydrofolate reductase: RSA_00195. Alternatively: Tetrahydrofolate + NADP+ <=> Dihydrofolate + NADPH + H+ (R00939, EC 1.5.1.3). Catalysed by dihydrofolate reductase: RSA_00195.

Reaction sequence 14 (genes listed for only part of it):
(1) Chorismate <=> 4-Hydroxybenzoate. Reaction R01302. No gene is listed for this step.
(2) 4-Hydroxybenzoate + all-trans-Polyprenyl diphosphate <=> 4-Hydroxy-3-polyprenylbenzoate. all-trans-Polyprenyl diphosphate + 4-Hydroxybenzoate <=> 4-Hydroxy-3-polyprenylbenzoate + Diphosphate (R05000, EC 2.5.1.39). Catalysed by 4-hydroxybenzoate polyprenyltransferase: ubiA (RSA_05845).
(3) 4-Hydroxy-3-polyprenylbenzoate <=> 2-Polyprenylphenol. 2-Polyprenylphenol + CO2 <=> 4-Hydroxy-3-polyprenylbenzoate (R04985, EC 4.1.1.98). Catalysed by 4-hydroxy-3-polyprenylbenzoate decarboxylase: RSA_07010; flavin prenyltransferase: RSA_04435.
(4) 2-Polyprenylphenol <=> 2-Polyprenyl-6-hydroxyphenol. Reaction R08768. No gene is listed for this step.
(5) 2-Polyprenyl-6-hydroxyphenol <=> 2-Polyprenyl-6-methoxyphenol. 2-Polyprenyl-6-hydroxyphenol + S-Adenosyl-L-methionine <=> 2-Polyprenyl-6-methoxyphenol + S-Adenosyl-L-homocysteine (R08769, EC 2.1.1.222). Catalysed by 2-polyprenyl-6-hydroxyphenyl methylase / 3-demethylubiquinone-9 3-methyltransferase: RSA_05325.
(6) 2-Polyprenyl-6-methoxyphenol <=> 2-Methoxy-6-all-trans-polyprenyl-1,4-benzoquinol. 2-Polyprenyl-6-methoxyphenol + Oxygen <=> 2-Methoxy-6-all-trans-polyprenyl-1,4-benzoquinol + H2O (R12658, EC 1.14.13.-). Catalysed by 2-octaprenyl-6-methoxyphenol hydroxylase: RSA_04725.
(7) 2-Methoxy-6-all-trans-polyprenyl-1,4-benzoquinol <=> 5-Methoxy-2-methyl-3-(all-trans-polyprenyl)benzene-1,4-diol. S-Adenosyl-L-methionine + 2-Methoxy-6-all-trans-polyprenyl-1,4-benzoquinol <=> S-Adenosyl-L-homocysteine + 5-Methoxy-2-methyl-3-(all-trans-polyprenyl)benzene-1,4-diol (R09737, EC 2.1.1.201). Catalysed by demethylmenaquinone methyltransferase / 2-methoxy-6-polyprenyl-1,4-benzoquinol methylase: ubiE (RSA_05755).
(8) 5-Methoxy-2-methyl-3-(all-trans-polyprenyl)benzene-1,4-diol <=> 3-Demethylubiquinol. 5-Methoxy-2-methyl-3-(all-trans-polyprenyl)benzene-1,4-diol + Reduced acceptor + Oxygen <=> 3-Demethylubiquinol + Acceptor + H2O (R12067, EC 1.14.99.60). Catalysed by 3-demethoxyubiquinol 3-hydroxylase: RSA_01315.
(9) 3-Demethylubiquinol <=> Ubiquinol. S-Adenosyl-L-methionine + 3-Demethylubiquinol <=> S-Adenosyl-L-homocysteine + Ubiquinol (R12657, EC 2.1.1.64). Catalysed by 2-polyprenyl-6-hydroxyphenyl methylase / 3-demethylubiquinone-9 3-methyltransferase: RSA_05325.

Reaction sequence 15 (genes listed for only part of it):
(1) L-Glutamate <=> L-Glutamyl-tRNA(Glu). tRNA(Glu) + L-Glutamate + ATP <=> L-Glutamyl-tRNA(Glu) + Diphosphate + AMP (R05578, EC 6.1.1.17). Catalysed by glutamyl-tRNA synthetase: RSA_02475, gltX (RSA_05330).
(2) L-Glutamyl-tRNA(Glu) <=> (S)-4-Amino-5-oxopentanoate. Reaction R04109. No gene is listed for this step.
(3) (S)-4-Amino-5-oxopentanoate <=> 5-Aminolevulinate. Reaction R02272. No gene is listed for this step.
(4) 5-Aminolevulinate <=> Porphobilinogen. 2 5-Aminolevulinate <=> Porphobilinogen + 2 H2O (R00036, EC 4.2.1.24). Catalysed by porphobilinogen synthase: RSA_04420.
(5) Porphobilinogen <=> Hydroxymethylbilane. 4 Porphobilinogen + H2O <=> Hydroxymethylbilane + 4 Ammonia (R00084, EC 2.5.1.61). Catalysed by hydroxymethylbilane synthase: hemC (RSA_04205).
(6) Hydroxymethylbilane <=> Uroporphyrinogen III. Reaction R03165. No gene is listed for this step.
(7) Uroporphyrinogen III <=> Coproporphyrinogen III. Uroporphyrinogen III <=> Coproporphyrinogen III + 4 CO2 (R03197, EC 4.1.1.37). Catalysed by uroporphyrinogen decarboxylase: hemE (RSA_07560).
(8) Coproporphyrinogen III <=> Protoporphyrinogen IX. Coproporphyrinogen III + Oxygen <=> Protoporphyrinogen IX + 2 CO2 + 2 H2O (R03220, EC 1.3.3.3). Catalysed by coproporphyrinogen III oxidase: RSA_07535.
(9) Protoporphyrinogen IX <=> Protoporphyrin. Protoporphyrinogen IX + 3 Acceptor <=> Protoporphyrin + 3 Reduced acceptor (R12605, EC 1.3.99.-). Catalysed by protoporphyrinogen IX oxidase: RSA_07550.
(10) Protoporphyrin <=> Heme. Protoporphyrin + Fe2+ <=> Heme + 2 H+ (R00310, EC 4.98.1.1). Catalysed by protoporphyrin/coproporphyrin ferrochelatase: hemH (RSA_07555).

Reaction sequence 16 (genes listed for only part of it):
(1) D-Ribulose 5-phosphate <=> D-Arabinose 5-phosphate. D-Arabinose 5-phosphate <=> D-Ribulose 5-phosphate (R01530, EC 5.3.1.13). Catalysed by arabinose-5-phosphate isomerase: RSA_03685.
(2) D-Arabinose 5-phosphate <=> 3-Deoxy-D-manno-octulosonate 8-phosphate. 3-Deoxy-D-manno-octulosonate 8-phosphate + Orthophosphate <=> Phosphoenolpyruvate + D-Arabinose 5-phosphate + H2O (R03254, EC 2.5.1.55). Catalysed by 2-dehydro-3-deoxyphosphooctonate aldolase (KDO 8-P synthase): RSA_00505.
(3) 3-Deoxy-D-manno-octulosonate 8-phosphate <=> 3-Deoxy-D-manno-octulosonate. Reaction R03350. No gene is listed for this step.
(4) 3-Deoxy-D-manno-octulosonate <=> CMP-3-deoxy-D-manno-octulosonate. CTP + 3-Deoxy-D-manno-octulosonate <=> Diphosphate + CMP-3-deoxy-D-manno-octulosonate (R03351, EC 2.7.7.38). Catalysed by 3-deoxy-manno-octulosonate cytidylyltransferase (CMP-KDO synthetase): RSA_02915.

Reaction sequence 17 (genes listed for only part of it):
(1) Tetrahydrofolate <=> 5,10-Methylenetetrahydrofolate. 5,10-Methylenetetrahydrofolate + Glycine + H2O <=> Tetrahydrofolate + L-Serine (R00945, EC 2.1.2.1). Catalysed by glycine hydroxymethyltransferase: glyA (RSA_06345).
(2) 5,10-Methylenetetrahydrofolate <=> 5,10-Methenyltetrahydrofolate. 5,10-Methylenetetrahydrofolate + NADP+ <=> 5,10-Methenyltetrahydrofolate + NADPH (R01220, EC 1.5.1.5). Catalysed by methylenetetrahydrofolate dehydrogenase (NADP+) / methenyltetrahydrofolate cyclohydrolase: RSA_03545.
(3) 5,10-Methenyltetrahydrofolate <=> 10-Formyltetrahydrofolate. 5,10-Methenyltetrahydrofolate + H2O <=> 10-Formyltetrahydrofolate + H+ (R01655, EC 3.5.4.9). Catalysed by methylenetetrahydrofolate dehydrogenase (NADP+) / methenyltetrahydrofolate cyclohydrolase: RSA_03545.
(4) 10-Formyltetrahydrofolate <=> Tetrahydrofolate. Reaction R00943. No gene is listed for this step.

Reaction sequence 18 (genes listed for only part of it):
(1) Acetyl-CoA <=> Malonyl-CoA. Reaction R00742. No gene is listed for this step.
(2) Malonyl-CoA <=> Malonyl-[acyl-carrier protein]. Malonyl-CoA + Acyl-carrier protein <=> CoA + Malonyl-[acyl-carrier protein] (R01626, EC 2.3.1.39). Catalysed by [acyl-carrier-protein] S-malonyltransferase: RSA_06215.
(3) From the substrate of step 1: Acetyl-CoA <=> Acetyl-[acyl-carrier protein]. Reaction R01624. No gene is listed for this step.
(4) Acetyl-[acyl-carrier protein] + Malonyl-[acyl-carrier protein] <=> Acetoacetyl-[acp]. Reaction R04355 (RSA_06545), as in step 1 of reaction sequence 1.
* Alternative to steps 3-4: Acetyl-CoA + Malonyl-[acyl-carrier protein] <=> Acetoacetyl-[acp]. Acetyl-CoA + Malonyl-[acyl-carrier protein] <=> Acetoacetyl-[acp] + CoA + CO2 (R10707, EC 2.3.1.180). Catalysed by 3-oxoacyl-[acyl-carrier-protein] synthase III: RSA_06605.

Reaction sequence 19 (genes listed for only part of it):
(1) IMP <=> N6-(1,2-Dicarboxyethyl)-AMP. Reaction R01135. No gene is listed for this step.
(2) N6-(1,2-Dicarboxyethyl)-AMP <=> AMP. Reaction R01083. No gene is listed for this step.
(3) AMP <=> ADP. ATP + AMP <=> 2 ADP (R00127, EC 2.7.4.3). Catalysed by adenylate kinase: adk (RSA_05480).
(4) ADP <=> ATP. ATP + NDP <=> ADP + Nucleoside triphosphate (R00331, EC 2.7.4.6). Catalysed by nucleoside-diphosphate kinase: ndk.

Reaction sequence 20 (genes listed for only part of it):
(1) IMP <=> Xanthosine 5'-phosphate. Reaction R01130. No gene is listed for this step.
(2) Xanthosine 5'-phosphate <=> GMP. Reaction R01230 or R01231. No gene is listed for this step.
(3) GMP <=> GDP. ATP + GMP <=> ADP + GDP (R00332, EC 2.7.4.8). Catalysed by guanylate kinase: gmk (RSA_06570).
(4) GDP <=> GTP. ATP + GDP <=> ADP + GTP (R00330, EC 2.7.4.6). Catalysed by nucleoside-diphosphate kinase: ndk.

Reaction sequence 21 (genes listed for only part of it):
(1) D-Mannose <=> D-Mannose 6-phosphate. Reaction R01326. No gene is listed for this step.
(2) D-Mannose 6-phosphate <=> D-Mannose 1-phosphate (R01818, EC 5.4.2.8). Catalysed by phosphomannomutase: RSA_03660.
(3) D-Mannose 1-phosphate <=> GDP-mannose. GTP + D-Mannose 1-phosphate <=> Diphosphate + GDP-mannose (R00885, EC 2.7.7.13). Catalysed by mannose-1-phosphate guanylyltransferase: RSA_05765.

Further reactions:
* Propanoyl-CoA <=> (S)-Methylmalonyl-CoA. ATP + Propanoyl-CoA + HCO3- <=> ADP + Orthophosphate + (S)-Methylmalonyl-CoA (R01859, EC 6.4.1.3). Catalysed by propionyl-CoA carboxylase alpha subunit: RSA_05295; propionyl-CoA carboxylase beta subunit: RSA_05300.
* D-Ribose 5-phosphate <=> D-Ribulose 5-phosphate (R01056, EC 5.3.1.6). Catalysed by ribose 5-phosphate isomerase B: RSA_02220.
* 5'-Methylthioadenosine <=> S-Methyl-5-thio-D-ribose 1-phosphate. 5'-Methylthioadenosine + Orthophosphate <=> Adenine + S-Methyl-5-thio-D-ribose 1-phosphate (R01402, EC 2.4.2.28). Catalysed by purine-nucleoside/S-methyl-5'-thioadenosine phosphorylase / adenosine deaminase: RSA_03730.
* 1-(5-Phospho-D-ribosyl)-5-amino-4-imidazolecarboxylate <=> 1-(5'-Phosphoribosyl)-5-amino-4-(N-succinocarboxamide)-imidazole. ATP + 1-(5-Phospho-D-ribosyl)-5-amino-4-imidazolecarboxylate + L-Aspartate <=> ADP + Orthophosphate + 1-(5'-Phosphoribosyl)-5-amino-4-(N-succinocarboxamide)-imidazole (R04591, EC 6.3.2.6). Catalysed by phosphoribosylaminoimidazole-succinocarboxamide synthase: RSA_01610.
* trans-Anhydromevalonate 5-phosphate <=> Isopentenyl phosphate. trans-Anhydromevalonate 5-phosphate <=> Isopentenyl phosphate + CO2 (R12895, EC 4.1.1.126). Catalysed by flavin prenyltransferase: RSA_04435.
* Isopentenyl diphosphate <=> Dimethylallyl diphosphate (R01123, EC 5.3.3.2). Catalysed by isopentenyl-diphosphate Delta-isomerase: RSA_03995.
* 3-Methyl-2-oxobutanoic acid <=> L-Valine. L-Valine + 2-Oxoglutarate <=> 3-Methyl-2-oxobutanoic acid + L-Glutamate (R01214, EC 2.6.1.42). Catalysed by branched-chain amino acid aminotransferase: RSA_03290.
* (S)-3-Methyl-2-oxopentanoic acid <=> L-Isoleucine. L-Isoleucine + 2-Oxoglutarate <=> (S)-3-Methyl-2-oxopentanoic acid + L-Glutamate (R02199, EC 2.6.1.42). Catalysed by branched-chain amino acid aminotransferase: RSA_03290.
* 5-Oxopentanoate <=> Glutarate. 5-Oxopentanoate + NAD+ + H2O <=> Glutarate + NADH + H+ (R02401, EC 1.2.1.20). Catalysed by succinate-semialdehyde dehydrogenase / glutarate-semialdehyde dehydrogenase: RSA_03450.
* Glycine <=> Ammonia. Glycine + Tetrahydrofolate + NAD+ <=> 5,10-Methylenetetrahydrofolate + Ammonia + CO2 + NADH + H+ (R01221, EC 1.4.1.27). Catalysed by dihydrolipoyl dehydrogenase: RSA_04265, RSA_06810.
* Guanosine <=> alpha-D-Ribose 1-phosphate. Guanosine + Orthophosphate <=> Guanine + alpha-D-Ribose 1-phosphate (R02147, EC 2.4.2.1). Catalysed by purine-nucleoside/S-methyl-5'-thioadenosine phosphorylase / adenosine deaminase: RSA_03730.
* Demethylmenaquinol <=> Menaquinol. Demethylmenaquinol + S-Adenosyl-L-methionine <=> Menaquinol + S-Adenosyl-L-homocysteine (R09736, EC 2.1.1.163). Catalysed by demethylmenaquinone methyltransferase / 2-methoxy-6-polyprenyl-1,4-benzoquinol methylase: ubiE.
* UDP-glucose <=> UDP-glucuronate. UDP-glucose + H2O + 2 NAD+ <=> UDP-glucuronate + 2 NADH + 2 H+ (R00286, EC 1.1.1.22). Catalysed by UDPglucose 6-dehydrogenase: RSA_06670.
* Coproporphyrin III <=> Fe-coproporphyrin III. Fe-coproporphyrin III + 2 H+ <=> Coproporphyrin III + Fe2+ (R11329, EC 4.99.1.9). Catalysed by protoporphyrin/coproporphyrin ferrochelatase: hemH.
* (Z)-But-2-ene-1,2,3-tricarboxylate <=> (2S,3R)-3-Hydroxybutane-1,2,3-tricarboxylate. (2S,3R)-3-Hydroxybutane-1,2,3-tricarboxylate <=> (Z)-But-2-ene-1,2,3-tricarboxylate + H2O (R04425, EC 4.2.1.99). Catalysed by aconitate hydratase A / 2-methylisocitrate dehydratase: RSA_06780.
* L-Leucine <=> 4-Methyl-2-oxopentanoate. L-Leucine + 2-Oxoglutarate <=> 4-Methyl-2-oxopentanoate + L-Glutamate (R01090, EC 2.6.1.42). Catalysed by branched-chain amino acid aminotransferase: RSA_03290.
* Oxaloacetate <=> L-Aspartate. L-Aspartate + 2-Oxoglutarate <=> Oxaloacetate + L-Glutamate (R00355, EC 2.6.1.1). Catalysed by aspartate aminotransferase: RSA_00655.
* Glycine <=> 5-Aminolevulinate. Succinyl-CoA + Glycine <=> 5-Aminolevulinate + CoA + CO2 (R00830, EC 2.3.1.37). Catalysed by 5-aminolevulinate synthase: RSA_07180.
* N-Acetyl-L-glutamate <=> N-Acetyl-L-glutamate 5-phosphate. ATP + N-Acetyl-L-glutamate <=> ADP + N-Acetyl-L-glutamate 5-phosphate (R02649, EC 2.7.2.8). Catalysed by acetylglutamate kinase: RSA_00755.
* Anthraniloyl-CoA <=> 2-Methylquinolin-4-ol. Anthraniloyl-CoA + 2 Malonyl-CoA <=> 2-Methylquinolin-4-ol + 3 CO2 + 3 CoA (R12049, EC 2.3.1.-). Catalysed by acyl carrier protein: acpP (RSA_06540).
* Acetate <=> Acetyl phosphate. ATP + Acetate <=> ADP + Acetyl phosphate (R00315, EC 2.7.2.1). Catalysed by acetate kinase: RSA_00805.
* Adenosine <=> Inosine. Adenosine + H2O <=> Inosine + Ammonia (R01560, EC 3.5.4.4). Catalysed by purine-nucleoside/S-methyl-5'-thioadenosine phosphorylase / adenosine deaminase: RSA_03730.
* Inosine <=> Hypoxanthine. Inosine + Orthophosphate <=> Hypoxanthine + alpha-D-Ribose 1-phosphate (R01863, EC 2.4.2.1). Catalysed by purine-nucleoside/S-methyl-5'-thioadenosine phosphorylase / adenosine deaminase: RSA_03730.
* 7,8-Dihydroneopterin 3'-triphosphate <=> 6-Pyruvoyltetrahydropterin. 7,8-Dihydroneopterin 3'-triphosphate <=> 6-Pyruvoyltetrahydropterin + Triphosphate (R04286, EC 4.2.3.12). Catalysed by 6-pyruvoyltetrahydropterin/6-carboxytetrahydropterin synthase: RSA_01235.
* N-Acetyl-alpha-D-glucosamine 1-phosphate <=> UDP-N-acetyl-alpha-D-glucosamine. UTP + N-Acetyl-alpha-D-glucosamine 1-phosphate <=> Diphosphate + UDP-N-acetyl-alpha-D-glucosamine (R00416, EC 2.7.7.23). Catalysed by UDP-N-acetylglucosamine pyrophosphorylase: RSA_04330.
* UDP-N-acetyl-alpha-D-glucosamine <=> UDP-N-acetyl-3-(1-carboxyvinyl)-D-glucosamine. Phosphoenolpyruvate + UDP-N-acetyl-alpha-D-glucosamine <=> UDP-N-acetyl-3-(1-carboxyvinyl)-D-glucosamine + Orthophosphate (R00660, EC 2.5.1.7). Catalysed by UDP-N-acetylglucosamine 1-carboxyvinyltransferase: RSA_04890.
* UDP-N-acetyl-3-(1-carboxyvinyl)-D-glucosamine <=> UDP-N-acetylmuramate. UDP-N-acetylmuramate + NAD+ <=> UDP-N-acetyl-3-(1-carboxyvinyl)-D-glucosamine + NADH + H+ (R03191, EC 1.3.1.98). Catalysed by UDP-N-acetylmuramate dehydrogenase: murB (RSA_01845).
* UDP-N-acetyl-3-(1-carboxyvinyl)-D-glucosamine <=> UDP-N-acetylmuramate. UDP-N-acetylmuramate + NADP+ <=> UDP-N-acetyl-3-(1-carboxyvinyl)-D-glucosamine + NADPH + H+ (R03192, EC 1.3.1.98). Catalysed by UDP-N-acetylmuramate dehydrogenase: murB.
* Ammonia <=> L-Glutamine. ATP + L-Glutamate + Ammonia <=> ADP + Orthophosphate + L-Glutamine (R00253, EC 6.3.1.2). Catalysed by glutamine synthetase: RSA_03725.
* (2R)-3-Sulfolactate <=> 3-Sulfopyruvate. (2R)-3-Sulfolactate + NAD+ <=> 3-Sulfopyruvate + NADH + H+ (R07136, EC 1.1.1.37). Catalysed by malate dehydrogenase: RSA_02890.
* L-Tyrosine <=> 3-(4-Hydroxyphenyl)pyruvate. L-Tyrosine + 2-Oxoglutarate <=> 3-(4-Hydroxyphenyl)pyruvate + L-Glutamate (R00734, EC 2.6.1.1). Catalysed by aspartate aminotransferase: RSA_00655.
* Dephospho-CoA <=> CoA. ATP + Dephospho-CoA <=> ADP + CoA (R00130, EC 2.7.1.24). Catalysed by dephospho-CoA kinase: coaE (RSA_06185).
* 1D-myo-Inositol 3-phosphate <=> myo-Inositol. 1D-myo-Inositol 3-phosphate + H2O <=> myo-Inositol + Orthophosphate (R01187, EC 3.1.3.25). Catalysed by myo-inositol-1(or 4)-monophosphatase: RSA_01790.
* Dihydrolipoylprotein <=> Lipoylprotein. Dihydrolipoylprotein + NAD+ <=> Lipoylprotein + NADH + H+ (R03815, EC 1.8.1.4). Catalysed by dihydrolipoyl dehydrogenase: RSA_04265, RSA_06810.
* UDP-alpha-D-galactose <=> UDP-glucose. UDP-glucose <=> UDP-alpha-D-galactose (R00291, EC 5.1.3.2). Catalysed by UDP-glucose 4-epimerase: RSA_02535.
* 1-Acyl-sn-glycerol 3-phosphate <=> Phosphatidate. Phosphatidate + CoA <=> 1-Acyl-sn-glycerol 3-phosphate + Acyl-CoA (R02241, EC 2.3.1.51). Catalysed by 1-acyl-sn-glycerol-3-phosphate acyltransferase: RSA_04170.
* dTDP-4-dehydro-beta-L-rhamnose <=> dTDP-L-rhamnose. dTDP-L-rhamnose + NADP+ <=> dTDP-4-dehydro-beta-L-rhamnose + NADPH + H+ (R02777, EC 1.1.1.133). Catalysed by dTDP-4-dehydrorhamnose reductase: RSA_02530.
* UDP-2-acetamido-2,6-dideoxy-beta-L-talose <=> UDP-N-acetyl-beta-L-fucosamine (R10676, EC 5.1.3.28). Catalysed by UDP-N-acetyl-L-fucosamine synthase: RSA_02540.
* Phenylpyruvate <=> L-Phenylalanine. L-Phenylalanine + 2-Oxoglutarate <=> Phenylpyruvate + L-Glutamate (R00694, EC 2.6.1.1). Catalysed by aspartate aminotransferase: RSA_00655.
* Succinate semialdehyde <=> Succinate. Succinate semialdehyde + NAD+ + H2O <=> Succinate + NADH + H+ (R00713, EC 1.2.1.16). Catalysed by succinate-semialdehyde dehydrogenase / glutarate-semialdehyde dehydrogenase: RSA_03450.
* Succinate semialdehyde <=> Succinate. Succinate semialdehyde + NADP+ + H2O <=> Succinate + NADPH + H+ (R00714, EC 1.2.1.16, 1.2.1.79). Catalysed by succinate-semialdehyde dehydrogenase / glutarate-semialdehyde dehydrogenase: RSA_03450.
* UDP-N-acetyl-alpha-D-glucosamine <=> UDP-N-acetyl-D-mannosamine (R00420, EC 5.1.3.14). Catalysed by UDP-N-acetylglucosamine 2-epimerase (non-hydrolysing): RSA_02540.
* Ubiquinone + NADH + H+ => Ubiquinol + NAD+. Ubiquinone + NADH + H+ + 4 H+ <=> Ubiquinol + NAD+ + 4 H+ (R11945, EC 7.1.1.2). Catalysed by NADH-quinone oxidoreductase subunit A: RSA_02695; NADH-quinone oxidoreductase subunit B: RSA_02690; NADH-quinone oxidoreductase subunit C: RSA_02685; NADH-quinone oxidoreductase subunit D: RSA_02680; NADH-quinone oxidoreductase subunit E: RSA_02675; NADH-quinone oxidoreductase subunit F: RSA_00835; NADH-quinone oxidoreductase subunit G: RSA_06770; NADH-quinone oxidoreductase subunit H: RSA_06765; NADH-quinone oxidoreductase subunit I: RSA_06760; NADH-quinone oxidoreductase subunit J: RSA_06735; NADH-quinone oxidoreductase subunit K: RSA_06740; NADH-quinone oxidoreductase subunit L: RSA_06745; NADH-quinone oxidoreductase subunit M: RSA_06750; NADH-quinone oxidoreductase subunit N: RSA_04410.
* 2-Oxoadipate <=> Glutaryl-CoA. 2-Oxoadipate + CoA + NAD+ <=> Glutaryl-CoA + CO2 + NADH + H+ (R01933, EC 1.2.1.-). Catalysed by dihydrolipoyl dehydrogenase: RSA_04265, RSA_06810; 2-oxoglutarate dehydrogenase E2 component (dihydrolipoamide succinyltransferase): RSA_01240.
* Malonyl-[acyl-carrier protein] + Hexadecanoyl-[acp] <=> 3-Oxostearoyl-[acp]. Hexadecanoyl-[acp] + Malonyl-[acyl-carrier protein] <=> 3-Oxostearoyl-[acp] + Acyl-carrier protein + CO2 (R07762, EC 2.3.1.179). Catalysed by 3-oxoacyl-[acyl-carrier-protein] synthase II: RSA_06545.
* 3-Oxostearoyl-[acp] <=> (3R)-3-Hydroxyoctadecanoyl-[acyl-carrier protein]. 3-Oxostearoyl-[acp] + NADPH + H+ <=> (3R)-3-Hydroxyoctadecanoyl-[acyl-carrier protein] + NADP+ (R07763, EC 1.1.1.100). Catalysed by 3-oxoacyl-[acyl-carrier protein] reductase: fabG.

The pathway described above: Metabolic pathways - Rickettsia philipii
KEGG pathway rph01100
